Valine, leucine, and isoleucine metabolism in Escherichia coli MS 107 1
Subsystem of AGORA2 Escherichia coli MS 107 1, a genome-scale metabolic model of Escherichia coli MS 107 1, version 2.01. It holds 30 reactions and 39 genes.

1. (2S)-alpha-Leucine 2,3-aminomutase (ALAM)
   L-leucine <=> (3R)-beta-Leucine  (cytosol)
   Genes: HMPREF9345_RS08725

2. dihydroxy-acid dehydratase (2,3-dihydroxy-3-methylbutanoate) (DHAD1), EC 4.2.1.9
   (R)-2,3-Dihydroxy-3-methylbutanoate => 3-methyl-2-oxobutanoate + H2O  (cytosol)
   Genes: 679207.4.3708.peg

3. 3-methyl-2-oxobutanoate synthase (3MOBS), EC 2.3.3.13, 4.1.3.12
   3-Carboxy-3-hydroxy-4-methylpentanoate + CoA + H+ <=> 3-methyl-2-oxobutanoate + Acetyl-CoA + H2O  (cytosol)
   Genes: 679207.4.1112.peg

4. Valine Transaminase (VALTA), EC 2.6.1.42, 2.6.1.6
   2-Oxoglutarate + L-valine <=> 3-methyl-2-oxobutanoate + L-glutamate  (cytosol)
   Genes: 679207.4.3709_18.peg

5. Valine-pyruvate aminotransferase, reversible (VPAMTr), EC 2.6.1.66
   Pyruvate + L-valine <=> 3-methyl-2-oxobutanoate + L-alanine  (cytosol)
   Genes: 679207.4.211.peg

6. Isoleucine Transaminase (ILETA), EC 2.6.1.42
   2-Oxoglutarate + L-isoleucine <=> 3-methyl-2-oxopentanoate + L-glutamate  (cytosol)
   Genes: 679207.4.3709_18.peg

7. 2-oxoisovalerate dehydrogenase (acylating; 3-methyl-2-oxopentanoate) (OIVD3), EC 1.2.1.25
   3-methyl-2-oxopentanoate + CoA + NAD+ => 2-methylbutanoyl-CoA(4-) + CO2 + NADH  (cytosol)

8. Leucine Transaminase (LEUTA), EC 2.6.1.42, 2.6.1.6, 2.6.1.67
   2-Oxoglutarate + L-leucine <=> 4-methyl-2-oxopentanoate + L-glutamate  (cytosol)
   Genes: 679207.4.3709_18.peg

9. 2-oxoisovalerate dehydrogenase (acylating; 4-methyl-2-oxopentaoate) (OIVD1r), EC 1.2.1.25
   4-methyl-2-oxopentanoate + CoA + NAD+ <=> CO2 + Isovaleryl-CoA + NADH  (cytosol)

10. 3 hydroxyisobutyrate dehydrogenase (HIBD), EC 1.1.1.31
   3-hydroxy-2-methylpropanoate + NAD+ => 2-methyl-3-oxopropanoate + H+ + NADH  (cytosol)
   Genes: HMPREF9345_RS06380 or HMPREF9345_RS11685

11. (2R,3S)-3-methylmalate:NAD+ oxidoreductase (IPMD2)
   D-erythro-3-Methylmalate + NAD+ => 2-Oxobutanoate + CO2 + NADH  (cytosol)
   Genes: 679207.4.1111.peg

12. (S)-2-Aceto-2-hydroxybutanoate pyruvate-lyase (carboxylating) (ACHBPL), EC 2.2.1.6
   2-Oxobutanoate + Hydroxy ethyl Thiamin diphosphate <=> (S)-2-Aceto-2-hydroxybutanoate + Thiamine diphosphate  (cytosol)
   Genes: 679207.4.100_6.peg or 679207.4.101_7.peg or 679207.4.1118_6.peg or 679207.4.1119_7.peg or 679207.4.1607_7.peg or 679207.4.3710_7.peg or 679207.4.3711_6.peg

13. (S)-2-Aceto-2-hydroxybutanoate isomerase (2AHBUTI), EC 1.1.1.86, 5.4.99.3
   (S)-2-Aceto-2-hydroxybutanoate <=> (R)-3-Hydroxy-3-methyl-2-oxopentanoate  (cytosol)
   Genes: (WP_000024951.1 or HMPREF9345_RS06035) or (HMPREF9345_RS06035 or WP_000024951.1)

14. (R)-2,3-Dihydroxy-3-methylpentanoate:NADP+ oxidoreductase (23DHMPO), EC 1.1.1.86
   (R)-2,3-Dihydroxy-3-methylpentanoate + NADP+ <=> (R)-3-Hydroxy-3-methyl-2-oxopentanoate + H+ + NADPH  (cytosol)
   Genes: (WP_000024951.1 or HMPREF9345_RS06035) or (WP_000024951.1 or HMPREF9345_RS06035)

15. ketol-acid reductoisomerase (2-Acetolactate) (KARA2), EC 1.1.1.86
   (S)-2-Aceto-2-hydroxybutanoate + H+ + NADPH <=> (R)-2,3-Dihydroxy-3-methylpentanoate + NADP+  (cytosol)
   Genes: 679207.4.3705.peg

16. Dihydroxy-acid dehydratase (2,3-dihydroxy-3-methylpentanoate) (DHAD2), EC 4.2.1.9
   (R)-2,3-Dihydroxy-3-methylpentanoate => 3-methyl-2-oxopentanoate + H2O  (cytosol)
   Genes: 679207.4.3708.peg

17. pyruvatethiamin diphosphate acetaldehydetransferase (ACLS_a), EC 2.2.1.6
   H+ + Pyruvate + Thiamine diphosphate => CO2 + Hydroxy ethyl Thiamin diphosphate  (cytosol)
   Genes: ((HMPREF9345_RS22315 or HMPREF9345_RS06005 or HMPREF9345_RS17755) and (HMPREF9345_RS0123360 or WP_001252744.1 or HMPREF9345_RS06010 or HMPREF9345_RS0123365 or HMPREF9345_RS22310 or HMPREF9345_RS17750)) or (HMPREF9345_RS17585 or WP_000003820.1) or (WP_000168432.1 or WP_001315617.1)

18. 2-Acetolactate pyruvate-lyase (carboxylating) (ACLS_b), EC 2.2.1.6
   (S)-2-Acetolactate + Thiamine diphosphate <=> Hydroxy ethyl Thiamin diphosphate + Pyruvate  (cytosol)
   Genes: 679207.4.100_6.peg or 679207.4.101_7.peg or 679207.4.1118_6.peg or 679207.4.1119_7.peg or 679207.4.1607_7.peg or 679207.4.3710_7.peg or 679207.4.3711_6.peg

19. acetolactate synthase (ACLS), EC 2.2.1.6
   H+ + 2 Pyruvate => (S)-2-Acetolactate + CO2  (cytosol)
   Genes: WP_000168432.1 or WP_001315617.1

20. (S)-2-Acetolactate isomerase (ALACI), EC 5.4.99.3, 1.1.1.86
   (S)-2-Acetolactate <=> 2-Oxo-3-hydroxyisovalerate  (cytosol)
   Genes: 679207.4.3705.peg

21. ketol-acid reductoisomerase (2,3-dihydroxy-3-methylbutanoate) (KARA3), EC 1.1.1.86
   (R)-2,3-Dihydroxy-3-methylbutanoate + NADP+ <=> 2-Oxo-3-hydroxyisovalerate + H+ + NADPH  (cytosol)
   Genes: 679207.4.3705.peg

22. ketol-acid reductoisomerase (2,3-dihydroxy-3-methylbutanoate) (KARA1), EC 1.1.1.86
   (R)-2,3-Dihydroxy-3-methylbutanoate + NADP+ <=> (S)-2-Acetolactate + H+ + NADPH  (cytosol)
   Genes: 679207.4.3705.peg

23. Lipoamide synthase (LPAMS), EC 1.2.4.1
   S-Acetyldihydrolipoamide + Thiamine diphosphate => Hydroxy ethyl Thiamin diphosphate + lipoamide  (cytosol)
   Genes: HMPREF9345_RS17585 or WP_000003820.1

24. 3-isopropylmalate dehydrogenase (EC 1.1.1.85) (IPMDr)
   3-Carboxy-2-hydroxy-4-methylpentanoate + NAD+ <=> 3-Carboxy-4-methyl-2-oxopentanoate + H+ + NADH  (cytosol)
   Genes: 679207.4.1111.peg

25. 2-Oxo-4-methyl-3-carboxypentanoate decarboxylation (OMCDC), EC 1.1.1.85
   3-Carboxy-4-methyl-2-oxopentanoate + H+ => 4-methyl-2-oxopentanoate + CO2  (cytosol)

26. 3-isopropylmalate dehydratase (IPPMIa), EC 4.2.1.33
   3-Carboxy-2-hydroxy-4-methylpentanoate <=> 2-Isopropylmaleate + H2O  (cytosol)
   Genes: 679207.4.1109_16.peg or 679207.4.1110_15.peg

27. 2-isopropylmalate hydratase (IPPMIb), EC 4.2.1.33
   2-Isopropylmaleate + H2O <=> 3-Carboxy-3-hydroxy-4-methylpentanoate  (cytosol)
   Genes: 679207.4.1109_16.peg or 679207.4.1110_15.peg

28. 2-Methylacetyl-CoA thiolase (MACCOAT), EC 2.3.1.16
   2-methylacetoacetyl-CoA(4-) + CoA => Acetyl-CoA + Propanoyl-CoA  (cytosol)
   Genes: HMPREF9345_RS06375 or HMPREF9345_RS11690 or WP_000438743.1 or WP_000531954.1

29. Methylmalonyl Coenzyme A Decarboxylase (MMCD), EC 4.1.1.9
   H+ + (S)-methylmalonyl-CoA(5-) => CO2 + Propanoyl-CoA  (cytosol)
   Genes: WP_000122080.1 or HMPREF9345_RS19920

30. (2R,3S)-2-methylmalyl-CoA hydro-lyase (2-methylfumaryl-CoA-forming) (MMCOAHL)
   L-erythro-3-Methylmalyl-CoA <=> H2O + H+ + Mesaconyl-CoA  (cytosol)
   Genes: HMPREF9345_RS11685 or HMPREF9345_RS06380